One subsystem of AGORA2 Escherichia coli KTE87, a genome-scale metabolic model of Escherichia coli KTE87, version 2.01: 9 reactions and 11 genes.

1. Ferrochelatase, Cytosol
   Fe2+ + Protoporphyrin => 2 H+ + Protoheme  (cytosol)
   Genes: A1W7_RS19230
   MetaNetX MNXR70157

2. Heme O synthase, EC 2.5.1.-
   Farnesyl diphosphate + H2O + Protoheme => Heme O + Diphosphate  (cytosol)
   Genes: A1W7_RS19455
   MetaNetX MNXR83103

3. glutamate-1-semialdehyde aminotransferase, EC 5.4.3.8
   L-Glutamate 1-semialdehyde <=> 5-Amino-4-oxopentanoate  (cytosol)
   Genes: A1W7_RS21455
   MetaNetX MNXR2422

4. Porphobilinogen Synthase, EC 4.2.1.24
   2 5-Amino-4-oxopentanoate => 2 H2O + H+ + Porphobilinogen  (cytosol)
   Genes: A1W7_RS19720
   Rhea 24067; KEGG R00036; MetaNetX MNXR103095

5. Hydroxymethylbilane Synthase, EC 2.5.1.61, 4.3.1.8
   H2O + 4 Porphobilinogen => Hydroxymethylbilane + 4 Ammonium  (cytosol)
   Genes: A1W7_RS02145
   Rhea 13188; KEGG R00084; MetaNetX MNXR100658

6. Uroporphyrinogen-Iii Synthase, EC 4.2.1.75
   Hydroxymethylbilane => H2O + Uroporphyrinogen III  (cytosol)
   Genes: (A1W7_RS02150 or WP_000026030.1) or (A1W7_RS19820 or WP_001275885.1)
   KEGG R03165; MetaNetX MNXR105139

7. Uroporphyrinogen Decarboxylase (Uroporphyrinogen Iii), EC 4.1.1.37
   4 H+ + Uroporphyrinogen III => 4 CO2 + Coproporphyrinogen III  (cytosol)
   Genes: A1W7_RS01035
   KEGG R03197; MetaNetX MNXR105140

8. Coproporphyrinogen Oxidase (O2 Required), EC 1.3.3.3
   Coproporphyrinogen III + 2 H+ + O2 => 2 CO2 + 2 H2O + Protoporphyrinogen IX  (cytosol)
   Genes: A1W7_RS09410
   Rhea 18260; KEGG R03220; MetaNetX MNXR96880

9. uroporphyrinogen decarboxylase (uroporphyrinogen I), EC 4.1.1.37
   UroporphyrinogenI + 4 H+ => 4 CO2 + Coproporphyrinogen I  (cytosol)
   Genes: A1W7_RS01035
   MetaNetX MNXR5289

Genes: A1W7_RS09410, A1W7_RS19230, A1W7_RS21455, A1W7_RS19455, A1W7_RS02145, A1W7_RS19720, A1W7_RS02150, WP_000026030.1, A1W7_RS19820, WP_001275885.1, A1W7_RS01035

Subsystem: Heme synthesis